jmc_SalMet (jeremymchacon/comets_protocols): Nucleotides and nucleic acids
Organism: an organism or community that the file does not name
8 reactions.
The model file names no subsystems; reactions are grouped by the subsystem or pathway that their identifiers have in BiGG, VMH, KEGG or MetaCyc, so a group may be only a fragment of its pathway.

reaction | equation | compartment | EC | gene rule | PMID
23CN2P1: 2  3  cyclic nucleotide 2  phosphodiesterase  2  3  cyclc AMP | 2',3'-Cyclic AMP + H2O <-> 3 AMP C10H12N5O7P + H+ | cytosol | 3.1.4.16 | - | -
3NUCLE1: 3  nucleotidase  3  AMP | 3 AMP C10H12N5O7P + H2O <-> Adenosine + Phosphate | cytosol | 3.1.3.6 | - | -
23CN2P3: 2  3  cyclic nucleotide 2  phosphodiesterase  2  3  cyclic CMP | 2',3'-Cyclic CMP + H2O <-> 3 CMP C9H12N3O8P + H+ | cytosol | 3.1.4.16 | - | -
3NUCLE3: 3  nucleotidase  3  cMP | 3 CMP C9H12N3O8P + H2O <-> Cytidine + Phosphate | cytosol | 3.1.3.6 | - | -
23CN2P4: 2  3  cyclic nucleotide 2  phosphodiesterase  2  3   cyclic GMP | 2',3'-Cyclic GMP + H2O <-> Guanosine 3 phosphate C10H12N5O8P + H+ | cytosol | 3.1.4.16 | - | -
3NUCLE4: 3  nucleotidase  guanosine 3  phosphate | Guanosine 3 phosphate C10H12N5O8P + H2O <-> Guanosine + Phosphate | cytosol | 3.1.3.6 | - | -
23CN2P2: 2  3  cyclic nucleotide 2  phosphodiesterase  2  3  cyclic UMP | 2',3'-Cyclic UMP + H2O <-> 3 UMP C9H11N2O9P + H+ | cytosol | 3.1.4.16 | - | -
3NUCLE2: 3  nucleotidase  3  UMP | 3 UMP C9H11N2O9P + H2O <-> Uridine + Phosphate | cytosol | 3.1.3.6 | - | -